Fatty acid biosynthesis - Burkholderia pseudomallei BPC006
KEGG pathway bpq00061
Organism: Burkholderia pseudomallei BPC006 (Prokaryotes > Bacteria > Betaproteobacteria > Burkholderia)
The steps and any description are KEGG's general ones. This genome's genes are matched to them by orthology.
Only part of this genome's gene assignments is listed here.
Class: Metabolism > Lipid metabolism

Fatty acid biosynthesis, initiation (module M00082, partly present):
1. Acetyl-CoA <=> Malonyl-CoA. ATP + Acetyl-CoA + HCO3- <=> ADP + Orthophosphate + Malonyl-CoA (R00742, EC 6.4.1.2). Catalysed by acetyl-CoA carboxylase, biotin carboxylase subunit: BPC006_I3553, BPC006_II0260; acetyl-CoA carboxylase carboxyl transferase subunit alpha: BPC006_I2639; acetyl-CoA carboxylase carboxyl transferase subunit beta: BPC006_II2278; acetyl-CoA carboxylase biotin carboxyl carrier protein: BPC006_I3552, BPC006_II0261.
2. Malonyl-CoA => Malonyl-[acyl-carrier protein]. Reaction R01626.
3. From the substrate of step 1: Acetyl-CoA => Acetyl-[acyl-carrier protein]. Reaction R01624.
4. Acetyl-[acyl-carrier protein] + Malonyl-[acyl-carrier protein] => Acetoacetyl-[acp]. Acetyl-[acyl-carrier protein] + Malonyl-[acyl-carrier protein] <=> Acetoacetyl-[acp] + CO2 + Acyl-carrier protein (R04355, EC 2.3.1.179). Catalysed by 3-oxoacyl-[acyl-carrier-protein] synthase II: BPC006_I2887.
  Alternative to steps 3-4: Acetyl-CoA + Malonyl-[acyl-carrier protein] => Acetoacetyl-[acp]. Acetyl-CoA + Malonyl-[acyl-carrier protein] <=> Acetoacetyl-[acp] + CoA + CO2 (R10707, EC 2.3.1.180). Catalysed by 3-oxoacyl-[acyl-carrier-protein] synthase III: BPC006_I2892, BPC006_II0702.

Further reactions:
  Butyryl-[acp] + Malonyl-[acyl-carrier protein] => 3-Oxohexanoyl-[acp]. Butyryl-[acp] + Malonyl-[acyl-carrier protein] <=> 3-Oxohexanoyl-[acp] + CO2 + Acyl-carrier protein (R04952, EC 2.3.1.179). Catalysed by 3-oxoacyl-[acyl-carrier-protein] synthase II: BPC006_I2887.
  Hexanoyl-[acp] + Malonyl-[acyl-carrier protein] => 3-Oxooctanoyl-[acp]. Hexanoyl-[acp] + Malonyl-[acyl-carrier protein] <=> 3-Oxooctanoyl-[acp] + CO2 + Acyl-carrier protein (R04957, EC 2.3.1.179). Catalysed by 3-oxoacyl-[acyl-carrier-protein] synthase II: BPC006_I2887.
  Octanoyl-[acp] + Malonyl-[acyl-carrier protein] => 3-Oxodecanoyl-[acp]. Octanoyl-[acp] + Malonyl-[acyl-carrier protein] <=> 3-Oxodecanoyl-[acp] + CO2 + Acyl-carrier protein (R04960, EC 2.3.1.179). Catalysed by 3-oxoacyl-[acyl-carrier-protein] synthase II: BPC006_I2887.
  Decanoyl-[acp] + Malonyl-[acyl-carrier protein] => 3-Oxododecanoyl-[acp]. Decanoyl-[acp] + Malonyl-[acyl-carrier protein] <=> 3-Oxododecanoyl-[acp] + CO2 + Acyl-carrier protein (R04963, EC 2.3.1.179). Catalysed by 3-oxoacyl-[acyl-carrier-protein] synthase II: BPC006_I2887.
  Dodecanoyl-[acyl-carrier protein] + Malonyl-[acyl-carrier protein] => 3-Oxotetradecanoyl-[acp]. Dodecanoyl-[acyl-carrier protein] + Malonyl-[acyl-carrier protein] <=> 3-Oxotetradecanoyl-[acp] + CO2 + Acyl-carrier protein (R04726, EC 2.3.1.179). Catalysed by 3-oxoacyl-[acyl-carrier-protein] synthase II: BPC006_I2887.
  Tetradecanoyl-[acp] + Malonyl-[acyl-carrier protein] => 3-Oxohexadecanoyl-[acp]. Tetradecanoyl-[acp] + Malonyl-[acyl-carrier protein] <=> 3-Oxohexadecanoyl-[acp] + CO2 + Acyl-carrier protein (R04968, EC 2.3.1.179). Catalysed by 3-oxoacyl-[acyl-carrier-protein] synthase II: BPC006_I2887.
  Hexadecanoic acid => Palmitoyl-CoA. ATP + Hexadecanoic acid + CoA <=> AMP + Palmitoyl-CoA + Diphosphate (R01280, EC 6.2.1.3). Catalysed by long-chain-fatty-acid---CoA ligase: BPC006_I0904, BPC006_I1853, BPC006_I3616, BPC006_II2745.
  Acyl-[acyl-carrier protein] + Malonyl-[acyl-carrier protein] => 3-Oxoacyl-[acyl-carrier protein]. Acyl-[acyl-carrier protein] + Malonyl-[acyl-carrier protein] <=> 3-Oxoacyl-[acyl-carrier protein] + CO2 + Acyl-carrier protein (R02768, EC 2.3.1.179). Catalysed by 3-oxoacyl-[acyl-carrier-protein] synthase II: BPC006_I2887.
  Hexadecanoyl-[acp] + Malonyl-[acyl-carrier protein] => 3-Oxostearoyl-[acp]. Hexadecanoyl-[acp] + Malonyl-[acyl-carrier protein] <=> 3-Oxostearoyl-[acp] + Acyl-carrier protein + CO2 (R07762, EC 2.3.1.179). Catalysed by 3-oxoacyl-[acyl-carrier-protein] synthase II: BPC006_I2887.
  Long-chain fatty acid => Long-chain acyl-CoA. ATP + Long-chain fatty acid + CoA <=> AMP + Diphosphate + Long-chain acyl-CoA (R00390, EC 6.2.1.3). Catalysed by long-chain-fatty-acid---CoA ligase: BPC006_I0904, BPC006_I1853, BPC006_I3616, BPC006_II2745.

Modules complete in this genome:
  beta-Oxidation, acyl-CoA synthesis (M00086)
  Fatty acid biosynthesis, elongation (M00083)
